Thiamine metabolism in Xylanibacter ruminicola 23
Subsystem of KBase model GCF_000025925.1, a genome-scale metabolic model of Xylanibacter ruminicola 23. It holds 5 reactions and 6 genes.
The model file names no subsystems; reactions are grouped by the subsystem or pathway that their identifiers have in BiGG, VMH, KEGG or MetaCyc, so a group may be only a fragment of its pathway.

reaction | equation | compartment | EC | gene rule | PMID
rxn02484_c0: ATP:4-amino-5-hydroxymethyl-2-methylpyrimidine 5-phosphotransferase | ATP + Toxopyrimidine <=> ADP + H+ + 4-Amino-5-phosphomethyl-2-methylpyrimidine | cytosol | 2.7.1.49 | PRU_RS14195 and thiD [PRU_RS02045] | -
rxn03108_c0: ATP:4-amino-2-methyl-5-phosphomethylpyrimidine phosphotransferase | ATP + H+ + 4-Amino-5-phosphomethyl-2-methylpyrimidine <=> ADP + 4-Amino-2-methyl-5-diphosphomethylpyrimidine | cytosol | 2.7.4.7 | PRU_RS14195 and thiD [PRU_RS02045] | -
rxn02305_c0: 2-methyl-4-amino-5-hydroxymethylpyrimidine-diphosphate:4-methyl-5-(2-phosphoethyl)-thiazole 2-methyl-4-aminopyridine-5-methenyltransferase | 4-Methyl-5--2-phosphoethyl-thiazole + 4-Amino-2-methyl-5-diphosphomethylpyrimidine <=> PPi + Thiamine phosphate | cytosol | 2.5.1.3 | PRU_RS02015 and PRU_RS03435 | -
rxn00438_c0: ATP:thiamin-phosphate phosphotransferase | ATP + H+ + Thiamine phosphate <=> ADP + TPP | cytosol | 2.7.4.16 | thiL [PRU_RS01555] | -
rxn03909_c0: 1-Deoxy-D-xylulose-5-phosphate pyruvate-lyase (carboxylating) | Pyruvate + H+ + Glyceraldehyde3-phosphate => CO2 + 1-deoxy-D-xylulose5-phosphate | cytosol | 2.2.1.7 | dxs [PRU_RS14790] | -

Genes: PRU_RS02015, PRU_RS03435, PRU_RS14195, thiD, dxs, thiL